leukotriene biosynthesis in an organism or community that the file does not name
Subsystem of Ectocarpus_Saccharina_orthofinder (natJimenez/eukaryo_methods), a genome-scale metabolic model of an organism or community that the file does not name. It holds 5 reactions and 9 genes.

1. arachidonate 5-lipoxygenase (ARACHIDONATE-5-LIPOXYGENASE-RXN)
   oxygen + arachidonate -> (5S)-HPETE  (cytosol)
   Genes: (CBJ33122.1 and CBJ33123.1) or (CBN79157.1 and CBN79156.1) or (CBN79157.1 and CBN79156.1) or (CBN79157.1 and CBN79156.1)

2. (6E,8Z,11Z,14Z)-(5S)-5-hydroperoxyicosa-6,8,11,14-tetraenoate dehydratase (RXN-8647)
   (5S)-HPETE -> leukotriene A4 + H2O  (cytosol)
   Genes: (CBJ33122.1 and CBJ33123.1) or (CBN79157.1 and CBN79156.1) or (CBN79157.1 and CBN79156.1) or (CBN79157.1 and CBN79156.1)

3. leukotriene A-4 hydrolase (LEUKOTRIENE-A4-HYDROLASE-RXN)
   leukotriene A4 + H2O -> leukotriene B4  (cytosol)
   Genes: (CBJ29328.1) or (CBJ32762.1)

4. leukotriene-C4 synthase (LEUKOTRIENE-C4-SYNTHASE-RXN)
   leukotriene A4 + glutathione -> leukotriene-C4  (cytosol)
   Genes: CBJ28851.1 and CBJ28850.1

5. leukotriene-C4 gamma-glutamyl transferase (RXN66-336)
   a proteinogenic amino acid + leukotriene-C4 -> leukotriene-D4 + an α-(γ-L-glutamyl)-L-amino acid  (cytosol)
   Genes: CBN79825.1